Linoleic acid metabolism in Oceanobacillus iheyensis (strain DSM 14371 / JCM 11309 / KCTC 3954 / HTE831)
Subsystem of Path2Models BMID000000140935, a genome-scale metabolic model of Oceanobacillus iheyensis (strain DSM 14371 / JCM 11309 / KCTC 3954 / HTE831). It holds 1 reaction and 1 gene.
The model assigns no subsystems; reactions are grouped by the KEGG pathway of their KEGG reaction, so a group may be only a fragment of its pathway. Arrows are two-way because the pipeline did not curate directions.

reaction | equation | compartment | EC | gene rule | PMID
Linoleoyl-CoA,hydrogen-donor:oxygen oxidoreductase | 2 H2O + gamma-linolenate + an oxidized electron acceptor <=> AH2 + linoleate + dioxygen | intracellular | 1.14.19.-, 1.14.19.3 | MetaCyc_GI2A_2942_MONOMER | -